Biotin metabolism in Paenibacillus mucilaginosus 3016
Subsystem of Path2Models BMID000000141489, a genome-scale metabolic model of Paenibacillus mucilaginosus 3016. It holds 17 reactions and 22 genes.
The model assigns no subsystems; reactions are grouped by the KEGG pathway of their KEGG reaction, so a group may be only a fragment of its pathway. Arrows are two-way because the pipeline did not curate directions.

- H(+) + AMP + Holo-[carboxylase] ⇌ biotinyl-5'-AMP + Apo-[carboxylase] in the intracellular. Biotinyl-5'-AMP:apo-[carboxylase] ligase (AMP-forming) (EC 6.3.4.10, 6.3.4.11, 6.3.4.15, 6.3.4.9), encoded by PM3016_3062.
- H(+) + ATP + biotin ⇌ diphosphate(3-) + biotinyl-5'-AMP in the intracellular. biotin:CoA ligase (AMP-forming) (EC 6.2.1.11, 6.3.4.10, 6.3.4.11, 6.3.4.15, 6.3.4.9), encoded by PM3016_3062.
- 3 H(+) + dethiobiotin(1-) + ADP + phosphate ⇌ 7,8-diaminononanoate cation + CO(2) + ATP in the intracellular. 7,8-Diaminononanoate:carbon-dioxide cyclo-ligase (EC 6.3.3.3), encoded by PM3016_499.
- H(+) + L-alanine zwitterion + pimeloyl-CoA(5-) ⇌ 8-amino-7-oxononanoic acid zwitterion + CoA + CO(2) in the intracellular. 6-Carboxyhexanoyl-CoA:L-alanine C-carboxyhexanoyltransferase (decarboxylating) (EC 2.3.1.47), encoded by PM3016_501.
- 8-amino-7-oxononanoic acid zwitterion + S-adenosyl-L-methionine ⇌ 7,8-diaminononanoate cation + S-adenosyl-4-methylthio-2-oxobutanoate in the intracellular. S-Adenosyl-L-methionine:8-amino-7-oxononanoate aminotransferase (EC 2.6.1.62), encoded by PM3016_465.
- 8-amino-7-oxononanoic acid zwitterion + CO(2) + holo-[acyl-carrier protein] ⇌ Pimelyl-[acyl-carrier protein] + L-alanine zwitterion in the intracellular. RXN-11484.c (EC 2.3.1.47), encoded by PM3016_501.
- Pimelyl-[acyl-carrier protein] + methanol ⇌ Pimelyl-[acyl-carrier protein] methyl ester + H2O in the intracellular. pimelyl-[acyl-carrier protein] methyl ester hydrolase (EC 3.1.1.85), encoded by PM3016_502.
- H(+) + NADPH + Enoylpimeloyl-[acp] methyl ester ⇌ Pimelyl-[acyl-carrier protein] methyl ester + NADP(+) in the intracellular. pimelyl-[acyl-carrier protein]-methyl-ester:NADP+ oxidoreductase (EC 1.3.1.10), encoded by PM3016_496.
- H(+) + NADPH + 3-Ketoglutaryl-[acp] methyl ester ⇌ NADP(+) + 3-Hydroxyglutaryl-[acp] methyl ester in the intracellular. 3-hydroxyglutaryl-[acp]-methyl-ester:NADP+ oxidoreductase (EC 1.1.1.100), encoded by PM3016_1126 or PM3016_1677 or PM3016_2216 or PM3016_3898 or PM3016_4063 or PM3016_4184 or PM3016_5089 or PM3016_5201 or PM3016_5878 or PM3016_7404.
- H2O + Enoylglutaryl-[acp] methyl ester ⇌ 3-Hydroxyglutaryl-[acp] methyl ester in the intracellular. 3-hydroxyglutaryl-[acp]-methyl-ester hydro-lyase (EC 4.2.1.59), encoded by PM3016_77.
- H(+) + NADPH + Enoylglutaryl-[acp] methyl ester ⇌ NADP(+) + Glutaryl-[acp] methyl ester in the intracellular. glutaryl-[acp]-methyl-ester:NADP+ oxidoreductase (EC 1.3.1.10), encoded by PM3016_496.
- CO(2) + holo-[acyl-carrier protein] + 3-Ketopimeloyl-[acp] methyl ester ⇌ carboxyacetyl-[acyl-carrier protein] + Glutaryl-[acp] methyl ester in the intracellular. glutaryl-[acp]-methyl-ester:malonyl-[acyl-carrier protein] C-acyltransferase (decarboxylating) (EC 2.3.1.179, 2.3.1.41), encoded by PM3016_3896 or PM3016_4559 or PM3016_5199.
- H(+) + S-adenosyl-L-homocysteine + Malonyl-[acp] methyl ester ⇌ S-adenosyl-L-methionine + carboxyacetyl-[acyl-carrier protein] in the intracellular. S-adenosyl-L-methionine:malonyl-CoA O-methyltransferase (EC 2.1.1.197), encoded by PM3016_503.
- 2 H(+) + dethiobiotin(1-) + 2 S-adenosyl-L-methionine + 2 e(-) + a sulfur acceptor ⇌ biotin + 2 5'-deoxyadenosine + 2 L-methionine zwitterion in the intracellular. dethiobiotin:sulfur sulfurtransferase (EC 2.8.1.6), encoded by PM3016_500.
- CO(2) + holo-[acyl-carrier protein] + 3-Ketoglutaryl-[acp] methyl ester ⇌ carboxyacetyl-[acyl-carrier protein] + Malonyl-[acp] methyl ester in the intracellular. malonyl-[acyl-carrier protein]-methyl-ester:malonyl-[acyl-carrier protein] C-acyltransferase (EC 2.3.1.179, 2.3.1.41), encoded by PM3016_3896 or PM3016_4559 or PM3016_5199.
- H(+) + NADPH + 3-Ketopimeloyl-[acp] methyl ester ⇌ NADP(+) + 3-Hydroxypimeloyl-[acp] methyl ester in the intracellular. 3-hydroxypimeloyl-[acp]-methyl-ester:NADP+ oxidoreductase (EC 1.1.1.100), encoded by PM3016_1126 or PM3016_1677 or PM3016_2216 or PM3016_3898 or PM3016_4063 or PM3016_4184 or PM3016_5089 or PM3016_5201 or PM3016_5878 or PM3016_7404.
- H2O + Enoylpimeloyl-[acp] methyl ester ⇌ 3-Hydroxypimeloyl-[acp] methyl ester in the intracellular. 3-hydroxypimeloyl-[acp]-methyl-ester hydro-lyase (EC 4.2.1.59), encoded by PM3016_77.

Genes: PM3016_3062, PM3016_500, PM3016_499, PM3016_465, PM3016_501, PM3016_502, PM3016_503, PM3016_1126, PM3016_1677, PM3016_2216, PM3016_3898, PM3016_4063, PM3016_4184, PM3016_5089, PM3016_5201, PM3016_5878, PM3016_7404, PM3016_77, PM3016_496, PM3016_3896, PM3016_4559, PM3016_5199